585528.15 (emmamglass/bacterialvaginosis_interactions): Glycerophospholipid metabolism
Organism: Gardnerella vaginalis ATCC 14018 = JCM 11026
7 reactions and 6 genes.
The model file names no subsystems; reactions are grouped by the subsystem or pathway that their identifiers have in BiGG, VMH, KEGG or MetaCyc, so a group may be only a fragment of its pathway.
Identifiers like gvg:HMPREF0421_20811 are KEGG genes, often of other species, which seem to stand in for this genome's matching genes.

1. CTP:phosphatidate cytidyltransferase, EC 2.7.7.41
   1,2-diacyl-sn-glycerol 3-phosphate + CTP ⇌ PPi + CDP-diacylglycerol  (cytosol)
   Genes: gvg:HMPREF0421_20811

2. Cdp-Diacylglycerol:Phosphatidylglycerol 3-Phosphatidyltransferase, EC 2.7.8.-
   CDP-diacylglycerol + Phosphatidylglycerol ⇌ Cardiolipin + CMP + H+  (cytosol)
   Genes: gvg:HMPREF0421_20814

3. CDPdiacylglycerol:sn-glycerol-3-phosphate 3-phosphatidyltransferase, EC 2.7.8.5
   Glycerol-3-phosphate + CDP-diacylglycerol ⇌ Phosphatidylglycerophosphate + CMP + H+  (cytosol)
   Genes: gvg:HMPREF0421_20860 or gvg:HMPREF0421_20870

4. Phsophatidyl-L-serine carboxy-lyase, EC 4.1.1.65
   ps_BS + H+ ⇌ Phosphatidylethanolamine + CO2  (cytosol)
   Genes: tts:Ththe16_1193

5. 1.1.1.8-RXN, EC 1.1.1.94
   NAD + Glycerol-3-phosphate ⇌ NADH + H+ + Glycerone-phosphate  (cytosol)
   Genes: gvg:HMPREF0421_20312

6. Glycerol-3-Phosphate Dehydrogenase (Nad(P)+)-(Nadp), EC 1.1.1.94
   NADP + Glycerol-3-phosphate ⇌ NADPH + H+ + Glycerone-phosphate  (cytosol)
   Genes: gvg:HMPREF0421_20312

7. CTP:sn-glycerol-3-phosphate cytidylyltransferase, EC 2.7.7.39
   CTP + Glycerol-3-phosphate ⇌ CDPglycerol + PPi  (cytosol)